# Histidine metabolism - Mycobacterium tuberculosis Haarlem/NITR202
KEGG pathway mtuh00340
Organism: Mycobacterium tuberculosis Haarlem/NITR202 (Prokaryotes > Bacteria > Actinomycetota > Mycobacterium)
Genes are placed on KEGG's reference pathway by orthology. The organism may not use every step.
Class: Metabolism > Amino acid metabolism

[Histidine biosynthesis, PRPP => histidine (module M00026, partly present)]
(1) 5-Phospho-alpha-D-ribose 1-diphosphate <=> 1-(5-Phospho-D-ribosyl)-ATP. 1-(5-Phospho-D-ribosyl)-ATP + Diphosphate <=> ATP + 5-Phospho-alpha-D-ribose 1-diphosphate (R01071, EC 2.4.2.17). Catalysed by ATP phosphoribosyltransferase: hisG (I917_14900).
(2) 1-(5-Phospho-D-ribosyl)-ATP => Phosphoribosyl-AMP. 1-(5-Phospho-D-ribosyl)-ATP + H2O <=> Phosphoribosyl-AMP + Diphosphate (R04035, EC 3.6.1.31). Catalysed by phosphoribosyl-ATP pyrophosphohydrolase: hisE (I917_14905).
(3) Phosphoribosyl-AMP => 5-(5-Phospho-D-ribosylaminoformimino)-1-(5-phosphoribosyl)-imidazole-4-carboxamide. Phosphoribosyl-AMP + H2O <=> 5-(5-Phospho-D-ribosylaminoformimino)-1-(5-phosphoribosyl)-imidazole-4-carboxamide (R04037, EC 3.5.4.19). Catalysed by phosphoribosyl-AMP cyclohydrolase: hisI (I917_11325).
(4) 5-(5-Phospho-D-ribosylaminoformimino)-1-(5-phosphoribosyl)-imidazole-4-carboxamide => N-(5'-Phospho-D-1'-ribulosylformimino)-5-amino-1-(5''-phospho-D-ribosyl)-4-imidazolecarboxamide. Reaction R04640. No gene is listed for this step.
(5) N-(5'-Phospho-D-1'-ribulosylformimino)-5-amino-1-(5''-phospho-D-ribosyl)-4-imidazolecarboxamide => D-erythro-1-(Imidazol-4-yl)glycerol 3-phosphate. N-(5'-Phospho-D-1'-ribulosylformimino)-5-amino-1-(5''-phospho-D-ribosyl)-4-imidazolecarboxamide + L-Glutamine <=> D-erythro-1-(Imidazol-4-yl)glycerol 3-phosphate + 1-(5'-Phosphoribosyl)-5-amino-4-imidazolecarboxamide + L-Glutamate (R04558, EC 4.3.2.10). Catalysed by imidazole glycerol-phosphate synthase subunit HisF: I917_11320; imidazole glycerol-phosphate synthase subunit HisH: hisH (I917_11295).
(6) D-erythro-1-(Imidazol-4-yl)glycerol 3-phosphate => 3-(Imidazol-4-yl)-2-oxopropyl phosphate. D-erythro-1-(Imidazol-4-yl)glycerol 3-phosphate <=> 3-(Imidazol-4-yl)-2-oxopropyl phosphate + H2O (R03457, EC 4.2.1.19). Catalysed by imidazoleglycerol-phosphate dehydratase: hisB (I917_11290).
(7) 3-(Imidazol-4-yl)-2-oxopropyl phosphate <=> L-Histidinol phosphate. L-Histidinol phosphate + 2-Oxoglutarate <=> 3-(Imidazol-4-yl)-2-oxopropyl phosphate + L-Glutamate (R03243, EC 2.6.1.9). Catalysed by histidinol-phosphate aminotransferase: I917_11285, I917_15705, I917_26490.
(8) L-Histidinol phosphate => L-Histidinol. L-Histidinol phosphate + H2O <=> L-Histidinol + Orthophosphate (R03013, EC 3.1.3.15). Catalysed by histidinol-phosphatase: I917_22035.
(9) L-Histidinol => L-Histidinal. Reaction R03012. No gene is listed for this step.
(10) L-Histidinal => L-Histidine. Reaction R01163. No gene is listed for this step.

[Ergothioneine biosynthesis, bacteria, histidine => ergothioneine (module M01062, partly present)]
(1) L-Glutamate + L-Cysteine => gamma-L-Glutamyl-L-cysteine. Reaction R00894. No gene is listed for this step.
(2) New starting compound: L-Histidine => Hercynine. Reaction R01169. No gene is listed for this step.
(3) gamma-L-Glutamyl-L-cysteine + Hercynine => gamma-L-Glutamyl-S-(hercyn-2-yl)-L-cysteine S-oxide. Hercynine + gamma-L-Glutamyl-L-cysteine + Oxygen <=> gamma-L-Glutamyl-S-(hercyn-2-yl)-L-cysteine S-oxide + H2O (R11013, EC 1.14.99.50). Catalysed by gamma-glutamyl hercynylcysteine S-oxide synthase: I917_25965.
(4) gamma-L-Glutamyl-S-(hercyn-2-yl)-L-cysteine S-oxide => S-(Hercyn-2-yl)-L-cysteine S-oxide. gamma-L-Glutamyl-S-(hercyn-2-yl)-L-cysteine S-oxide + H2O <=> S-(Hercyn-2-yl)-L-cysteine S-oxide + L-Glutamate (R11021, EC 3.5.1.118). Catalysed by gamma-glutamyl hercynylcysteine S-oxide hydrolase: I917_25960.
(5) S-(Hercyn-2-yl)-L-cysteine S-oxide => Ergothioneine. S-(Hercyn-2-yl)-L-cysteine S-oxide + Reduced acceptor <=> Ergothioneine + Pyruvate + Ammonia + Acceptor (R11023, EC 4.4.1.36). Catalysed by hercynylcysteine S-oxide lyase: I917_25945.

[Further reactions]
* Imidazole-4-acetaldehyde => Imidazole-4-acetate. Imidazole-4-acetaldehyde + NAD+ + H2O <=> Imidazole-4-acetate + NADH + H+ (R04065, EC 1.2.1.3). Catalysed by aldehyde dehydrogenase (NAD+): I917_23140.
* N-Methylhistamine => Methylimidazole acetaldehyde. N-Methylhistamine + H2O + Oxygen <=> Methylimidazole acetaldehyde + Ammonia + Hydrogen peroxide (R04674, EC 1.4.3.4). Catalysed by monoamine oxidase: I917_22280.
